Lactobacillus ruminis strain PEL65 (Tjmoutinho/Lactobacillus): Phenylalanine metabolism
Organism: Ligilactobacillus ruminis
3 reactions and 5 genes.
The model file names no subsystems; reactions are grouped by the subsystem or pathway that their identifiers have in BiGG, VMH, KEGG or MetaCyc, so a group may be only a fragment of its pathway.

1. 2-phenylacetamide amidohydrolase (rxn01843_c), EC 3.5.1.4
   H2O + H+ + 2-Phenylacetamide <=> NH3 + PACT  (cytosol)
   Genes: 1623_._14_._peg_._925

2. acetaldehyde:NAD+ oxidoreductase (CoA-acetylating) (rxn00171_c), EC 1.2.1.10
   NAD + CoA + Acetaldehyde <=> NADH + Acetyl-CoA + H+  (cytosol)
   Genes: 1623_._14_._peg_._1285 or 1623_._14_._peg_._90

3. L-Phenylalanine:2-oxoglutarate aminotransferase (rxn00493_c), EC 2.6.1.1, 2.6.1.5, 2.6.1.57
   2-Oxoglutarate + L-Phenylalanine <=> L-Glutamate + Phenylpyruvate  (cytosol)
   Genes: 1623_._14_._peg_._1492 or 1623_._14_._peg_._975

Genes: 1623_._14_._peg_._925, 1623_._14_._peg_._1285, 1623_._14_._peg_._90, 1623_._14_._peg_._1492, 1623_._14_._peg_._975